Anaplerotic Reactions in an organism or community that the file does not name
Subsystem of P3_C8 (Mvgnu/glyclact), a genome-scale metabolic model of an organism or community that the file does not name. It holds 8 reactions and 11 genes.
The model file names no subsystems; reactions are grouped by the subsystem or pathway that their identifiers have in BiGG, VMH, KEGG or MetaCyc, so a group may be only a fragment of its pathway.

- Isocitrate -> Glyoxylate + Succinate in the cytosol. Isocitrate lyase (EC 4.1.3.1), encoded by BCBOFKEN_03718.
- Acetyl-CoA + Glyoxylate + H2O -> CoA + H+ + L-Malate in the cytosol. Malate synthase (EC 2.3.3.9), encoded by BCBOFKEN_03719 or BCBOFKEN_04092.
- L-Malate + NAD+ -> CO2 + NADH + Pyruvate in the cytosol. Malic enzyme (NAD) (EC 1.1.1.38, 1.1.1.39), encoded by BCBOFKEN_00991 or BCBOFKEN_03440.
- L-Malate + NADP+ -> CO2 + NADPH + Pyruvate in the cytosol. Malic enzyme (NADP) (EC 1.1.1.40), encoded by BCBOFKEN_00991 or BCBOFKEN_03440 or BCBOFKEN_04026.
- H2O + Diphosphate -> H+ + 2 Phosphate in the cytosol. Inorganic diphosphatase (EC 3.6.1.1), encoded by BCBOFKEN_00384 or BCBOFKEN_02967 or BCBOFKEN_04019.
- H2O + Inorganic triphosphate -> H+ + Phosphate + Diphosphate in the cytosol. Inorganic triphosphatase (EC 3.6.1.25), encoded by BCBOFKEN_00384.
- CO2 + H2O + Phosphoenolpyruvate -> H+ + Oxaloacetate + Phosphate in the cytosol. Phosphoenolpyruvate carboxylase (EC 4.1.1.31), encoded by BCBOFKEN_00653.
- ATP + Oxaloacetate -> ADP + CO2 + Phosphoenolpyruvate in the cytosol. Phosphoenolpyruvate carboxykinase (EC 4.1.1.49), encoded by BCBOFKEN_05440.